One subsystem of iFF708 (TelmaAfonso/DeYeast), a genome-scale metabolic model of Saccharomyces cerevisiae S288C: 18 reactions and 9 genes.

reaction | equation | compartment | EC | gene rule | PMID
Ketol-acid reductoisomerase, mitochondrial | 2-dehydropantoate_C6H10O4 + NADPH_C21H30N7O17P3 -> (R)-pantoate_C6H12O4 + NADP(+)_C21H28N7O17P3 | mitochondrion | 1.1.1.86 | ILV5 | -
Hypothetical enzyme | 3 malonyl-CoA_C24H38N7O19P3S -> pimeloyl-CoA_C28H46N7O19P3S + 2 coenzyme A_C21H36N7O16P3S + 2 CO2_CO2 | cytosol | - | - | -
8-amino-7-oxononanoate synthase | L-alanine_C3H7NO2 + pimeloyl-CoA_C28H46N7O19P3S <-> 8-amino-7-oxononanoate_C9H17NO3 + coenzyme A_C21H36N7O16P3S + CO2_CO2 | cytosol | 2.3.1.47 | - | -
Adenosylmethionine-8-amino-7-oxononanoate aminotransferase | S-adenosyl-L-methionine_C15H22N6O5S + 8-amino-7-oxononanoate_C9H17NO3 <-> 7,8-diaminononanoate_C9H20N2O2 + S-adenosyl-4-methylthio-2-oxobutanoate_C15H19N5O6S | cytosol | 2.6.1.62 | BIO3 | -
Dethiobiotin synthetase | ATP_C10H16N5O13P3 + 7,8-diaminononanoate_C9H20N2O2 + CO2_CO2 <-> phosphate_H3O4P + dethiobiotin_C10H18N2O3 + ADP_C10H15N5O10P2 | cytosol | 6.3.3.3 | BIO4 | -
Biotin synthase | ATP_C10H16N5O13P3 + 2 NAD(+)_C21H27N7O14P2 + H2S_H2S + dethiobiotin_C10H18N2O3 <-> AMP_C10H14N5O7P + 2 NADH_C21H29N7O14P2 + diphosphate_H4O7P2 + biotin_C10H16N2O3S | cytosol | 2.8.1.6 | BIO2 | -
Mitochondrial holo-[acyl-carrier-protein] synthase | coenzyme A_C21H36N7O16P3S -> acyl-carrier protein_HSR + adenosine 3',5'-bisphosphate_C10H15N5O10P2 | cytosol | 2.7.8.7 | PPT2 | -
Aspartate alpha-decarboxylase | L-aspartate_C4H7NO4 -> beta-alanine_C3H7NO2 + CO2_CO2 | cytosol | 4.1.1.11 | - | -
Pantoate--beta-alanine ligase | ATP_C10H16N5O13P3 + (R)-pantoate_C6H12O4 + beta-alanine_C3H7NO2 -> AMP_C10H14N5O7P + (R)-pantothenate_C9H17NO5 + diphosphate_H4O7P2 | cytosol | 6.3.2.1 | PAN6 | -
Pantothenate kinase | ATP_C10H16N5O13P3 + (R)-pantothenate_C9H17NO5 -> (R)-4'-phosphopantothenate_C9H18NO8P + ADP_C10H15N5O10P2 | cytosol | 2.7.1.33 | CAB1 | -
Phosphopantothenate-cysteine ligase | (R)-4'-phosphopantothenate_C9H18NO8P + L-cysteine_C3H7NO2S + CTP_C9H16N3O14P3 -> CMP_C9H14N3O8P + N-((R)-4'-phosphopantothenoyl)-L-cysteine_C12H23N2O8PS + diphosphate_H4O7P2 | cytosol | 6.3.2.5 | - | -
Phosphopantothenate-cysteine decarboxylase | N-((R)-4'-phosphopantothenoyl)-L-cysteine_C12H23N2O8PS -> pantetheine 4'-phosphate_C11H23N2O7PS + CO2_CO2 | cytosol | 4.1.1.36 | - | -
Phospho-pantethiene adenylyltransferase | ATP_C10H16N5O13P3 + pantetheine 4'-phosphate_C11H23N2O7PS -> diphosphate_H4O7P2 + dephospho-CoA_C21H35N7O13P2S | cytosol | 2.7.7.3 | - | -
Dephosphocoa kinase | ATP_C10H16N5O13P3 + dephospho-CoA_C21H35N7O13P2S -> coenzyme A_C21H36N7O16P3S + ADP_C10H15N5O10P2 | cytosol | 2.7.1.24 | - | -
Phospho-pantethiene adenylyltransferase | ATP_C10H16N5O13P3 + pantetheine 4'-phosphate_C11H23N2O7PS -> diphosphate_H4O7P2 + dephospho-CoA_C21H35N7O13P2S | mitochondrion | 2.7.7.3 | - | -
Dephosphocoa kinase | dephospho-CoA_C21H35N7O13P2S + ATP_C10H16N5O13P3 -> coenzyme A_C21H36N7O16P3S + ADP_C10H15N5O10P2 | mitochondrion | 2.7.1.24 | - | -
3-methyl-2-oxobutanoate hydroxymethyltransferase | 5,10-methylenetetrahydrofolate_C20H23N7O6 + 3-methyl-2-oxobutanoate_C5H8O3 -> tetrahydrofolate_C19H23N7O6 + 2-dehydropantoate_C6H10O4 | cytosol | 2.1.2.11 | ECM31 | -
2-dehydropantoate 2-reductase | NADPH_C21H30N7O17P3 + 2-dehydropantoate_C6H10O4 -> (R)-pantoate_C6H12O4 + NADP(+)_C21H28N7O17P3 | cytosol | 1.1.1.169 | PAN5 | -

Genes: ILV5, BIO3, BIO4, BIO2, PAN5, PAN6, ECM31, CAB1, PPT2

Subsystem: Pantothenate and CoA metabolism